ROS detoxification in Klebsiella pneumoniae UHKPC40
Subsystem of AGORA2 Klebsiella pneumoniae UHKPC40, a genome-scale metabolic model of Klebsiella pneumoniae UHKPC40, version 2.01. It holds 3 reactions and 6 genes.
Reactions are grouped by the subsystem they have in other AGORA2 strains.

1. Superoxide Dismutase, EC 1.15.1.1
   2 proton + 2 superoxide -> Hydrogen peroxide + O2  (cytoplasm)
   Genes: HK46_RS20830 or HK46_RS04560 or HK46_RS04510

2. hydrogen peroxide reductase (thioredoxin), EC 1.11.1.7
   Hydrogen peroxide + Reduced thioredoxin -> 2 Water + Oxidized thioredoxin  (cytoplasm)
   Genes: HK46_RS19390

3. Hydrogen-Peroxide:Hydrogen-Peroxide Oxidoreductase Ec:1.11.1.6
   2 Hydrogen peroxide -> 2 Water + O2  (cytoplasm)
   Genes: HK46_RS05720 or HK46_RS05485 or HK46_RS05485 or HK46_RS05720